Porphyrin and chlorophyll metabolism in Brevibacterium ravenspurgense
Subsystem of 479117.4 (emmamglass/ProbioticsAndWomensHealth), a genome-scale metabolic model of Brevibacterium ravenspurgense. It holds 18 reactions and 25 genes.
The model file names no subsystems; reactions are grouped by the subsystem or pathway that their identifiers have in BiGG, VMH, KEGG or MetaCyc, so a group may be only a fragment of its pathway.
The model names genes by KEGG entries, such as ckp:ckrop_1905. These are probably homologs, not this organism's own genes.

- L-Glutamate1-semialdehyde ⇌ 5-Aminolevulinate in the cytosol. (S)-4-Amino-5-oxopentanoate 4,5-aminomutase (EC 5.4.3.8), encoded by ckp:ckrop_1905 or bri:FDF13_00750.
- 2 5-Aminolevulinate → Porphobilinogen + 2 H2O + H+ in the cytosol. 5-Aminolevulinate hydro-lyase(adding 5-aminolevulinate and (EC 4.2.1.24), encoded by blin:BLSMQ_1056.
- Co2+ + Sirohydrochlorin ⇌ Cobalt-precorrin 2 + 2 H+ in the cytosol. Anaerobic Cobalt Chelatase (EC 4.99.1.3), encoded by kal:KALB_1452.
- Cobalt-precorrin 5B + S-Adenosyl-L-methionine ⇌ Cobalt-precorrin 6 + S-Adenosyl-homocysteine + H+ in the cytosol. S-Adenosyl-L-Methionine:Cobalt-Precorrin-5B (C1)-Methyltransferase (EC 2.1.1.195), encoded by pth:PTH_0951 or fpr:FP2_02770 or fpra:CG447_11805.
- 2 S-Adenosyl-L-methionine + UroporphyrinogenIII ⇌ Precorrin 2 + 2 S-Adenosyl-homocysteine + H+ in the cytosol. Uroporphyrinogen Methyltransferase (EC 2.1.1.107), encoded by blut:EW640_14010.
- Precorrin 5 + H2O + S-Adenosyl-L-methionine ⇌ Precorrin 6A + S-Adenosyl-homocysteine + Acetate + 2 H+ in the cytosol. Precorrin 5 <=> Precorrin 6X (EC 2.1.1.152), encoded by ica:Intca_0163.
- Precorrin 6B + 2 S-Adenosyl-L-methionine ⇌ Precorrin 8 + CO2 + 2 S-Adenosyl-homocysteine + 2 H+ in the cytosol. S-Adenosyl-L-Methionine:1-Precorrin-6Y C5,15-Methyltransferase (C-12-Decarboxylating) (EC 2.1.1.132), encoded by pcq:PcP3B5_08220.
- Hydroxymethylbilane ⇌ UroporphyrinogenIII + H2O in the cytosol. Hydroxymethylbilane hydro-lyase(cyclizing) (EC 4.2.1.75), encoded by ial:IALB_0540 or blut:EW640_14010 or sct:SCAT_p0862.
- 4 H+ + UroporphyrinogenIII → CoproporphyrinogenIII + 4 CO2 in the cytosol. Uroporphyrinogen Iii Decarboxylase (EC 4.1.1.37), encoded by blut:EW640_02180.
- 2 S-Adenosyl-L-methionine + CoproporphyrinogenIII ⇌ 2 CO2 + 2 L-Methionine + ProtoporphyrinogenIX + 2 5'-Deoxyadenosine in the cytosol. Coproporphyrinogen-Iii:S-Adenosyl-L-Methionine Oxidoreductase(Decarboxylating) (EC 1.3.98.3, 1.3.99.22), encoded by sti:Sthe_2394.
- 2 ProtoporphyrinogenIX + 3 O2 ⇌ 6 H2O + 2 Protoporphyrin in the cytosol. Protoporphyrinogen Oxidase (Ppox) (EC 1.3.3.4), encoded by bri:FDF13_12375 or lxx:Lxx01060.
- Mg + Protoporphyrin + H2O + ATP ⇌ Mg-protoporphyrin IX + ADP + Phosphate + 3 H+ in the cytosol. Magnesium-protoporphyrin IX chelatase (EC 6.6.1.1), encoded by cij:WG74_05010 or mka:MK0192.
- Fe2+ + Protoporphyrin ⇌ Heme + 2 H+ in the cytosol. FCLT (EC 4.99.1.1), encoded by amy:ADJ76_01665 or blut:EW640_02090.
- Farnesyldiphosphate + H2O + Heme ⇌ hemeO + PPi + H+ in the cytosol. Heme O Biosynthesis (EC 2.5.1.-), encoded by bri:FDF13_11495.
- Protochlorophyllide + H2O + ATP + H+ ⇌ Chlorophyllide + ADP + Phosphate in the cytosol. Atp-Dependent Ferredoxin:Protochlorophyllide-A 7,8-Oxidoreductase (EC 1.18.-.-, 1.3.7.7), encoded by pros:CHL67_10665.
- UroporphyrinogenI + 4 H+ → CoproporphyrinogenI + 4 CO2 in the cytosol. RXN-10642 (EC 4.1.1.37), encoded by blut:EW640_02180.
- Dimethylbenzimidazole + Nicotinate ribonucleotide ⇌ alpha-Ribazole 5'-phosphate + H+ + Niacin in the cytosol. CobT (EC 2.4.2.21), encoded by bpsa:BBU_1201 or bpl:BURPS1106A_1037.
- O2 + 4 H+ + 4 Fe2+ ⇌ 4 fe3 + 2 H2O in the cytosol. Ferroxidase, Iron Ii:Oxygen Oxidoreductase (EC 1.16.3.1), encoded by gph:GEMMAAP_01495.